Gut microbiome atlas model msp_1034: D-Glutamine and D-glutamate metabolism
Organism: Anaeroglobus geminatus (metagenomic species pangenome msp_1034)
3 reactions.
The model file names no subsystems; reactions are grouped by the subsystem or pathway that their identifiers have in BiGG, VMH, KEGG or MetaCyc, so a group may be only a fragment of its pathway.

reaction | equation | compartment | EC | gene rule | PMID
L-Glutamate racemase | L-Glutamate ⇌ D-Glutamate | cytosol | 5.1.1.3 | - | -
UDP-N-acetylmuramoyl-L-alanine:D-glutamate ligase(ADP-forming) | ATP + D-Glutamate + UDP-N-acetylmuramoyl-L-alanine → ADP + Phosphate + H+ + UDP-N-acetylmuramoyl-L-alanyl-D-glutamate | cytosol | 6.3.2.9 | - | -
UDP-N-acetylmuramate:L-alanine ligase (ADP-forming) | ATP + L-Alanine + UDP-MurNAc → ADP + Phosphate + H+ + UDP-N-acetylmuramoyl-L-alanine | cytosol | 6.3.2.8 | - | -